Reactions with no subsystem in Butyricimonas virosa DSM 23226 (part 1 of 2)
Subsystem of . (ModelSEED/MicrobiomeNotebooks), a genome-scale metabolic model of Butyricimonas virosa DSM 23226. It holds 273 reactions and 194 genes.

reaction | equation | compartment | EC | gene rule | PMID
FACOAL160(ISO) | ATP + CoA + fa6 -> PPi + AMP + fa6coa | cytosol | 6.2.1.3 | DKBBKL_09215 or DKBBKL_13115 or DKBBKL_13125 or DKBBKL_19850 | -
isohexadecanoyl-lipoteichoic acid synthesis (n=24), linked, unsubstituted | 24 CDPglycerol + Diglucosyl-1,2 diisohexadecanoylglycerol <-> 24 CMP + 24 H+ + Isohexadecanoyllipoteichoic acid (n=24), linked, unsubstituted | cytosol | 2.7.8.12 | DKBBKL_01670 or DKBBKL_01710 | -
isohexadecanoyl-lipoteichoic acid synthesis (n=24), linked, N-acetylglucosamine substituted | 24 UDP-N-acetylglucosamine + Isohexadecanoyllipoteichoic acid (n=24), linked, unsubstituted <-> 24 UDP + Isohexadecanoyllipoteichoic acid (n=24), linked, N-acetyl-D-glucosamine | cytosol | 2.7.8.- | DKBBKL_19755 or DKBBKL_19920 | -
[Acyl-carrier-protein] acetyltransferase | CoA + Myristoyl-ACP <-> Myristoyl-CoA + ACP | cytosol | - | DKBBKL_10710 | -
stearyl-ACP:[acyl-carrier-protein] transferase | CoA + H+ + Octodecanoyl-ACP <-> strcoa + ACP | cytosol | 2.3.1.3 | DKBBKL_10580 | -
acyl-[acyl-carrier-protein] synthetase  (n-C16:1) | ATP + ACP + hexadecenoate -> PPi + AMP + 2 H+ + Hexadecenoyl-ACP | cytosol | 6.2.1.20 | DKBBKL_03900 or DKBBKL_05240 or DKBBKL_06670 | -
laurate-[acyl-carrier-protein] ligase | ATP + ddca + ACP -> PPi + AMP + H+ + Dodecanoyl-ACP | cytosol | 6.2.1.20 | DKBBKL_03900 or DKBBKL_05240 or DKBBKL_06670 | -
glycerol-3-phosphate acyltransferase (C12:0) | Glycerol-3-phosphate + Dodecanoyl-ACP -> ACP + 1-dodecanoyl-sn-glycerol 3-phosphate | cytosol | 2.3.1.15 | DKBBKL_03900 or DKBBKL_05240 or DKBBKL_06670 | -
acyl-[acyl-carrier-protein] synthetase  (n-C14:1) | ATP + ACP + tetradecenoate -> PPi + AMP + 2 H+ + Tetradecenoyl-ACP | cytosol | 6.2.1.20 | DKBBKL_03900 or DKBBKL_05240 or DKBBKL_06670 | -
glycerol-3-phosphate acyltransferase (C14:1) | 2 H+ + Glycerol-3-phosphate + Tetradecenoyl-ACP -> ACP + 1-tetradec-7-enoyl-sn-glycerol 3-phosphate | cytosol | 2.3.1.15 | DKBBKL_03900 or DKBBKL_05240 or DKBBKL_06670 | -
GramNegativeBiomass | 0.0332 DNA + 0.6256 Protein + 0.2202 mRNA + 0.00548423 CoM + 0.00548423 5-O-({[(2S)-1-{[(1S)-1-carboxylato-4-{[(1S)-1-carboxylato-4-{[(1S)-1,3-dicarboxylatopropyl]amino}-4-oxobutyl]amino}-4-oxobutyl]amino}-1-oxopropan-2-yl]oxy}phosphinato)-1-deoxy-1-(8-hydroxy-2,4-dioxo-2H-pyrimido[4,5-b]quinolin-3-id-10(4H)-yl)-D-ribitol + 0.00548423 Calomide + 0.00548423 HTP + 0.00548423 Tetrahydrofolate + 0.00548423 Acetyl-CoA + 0.00548423 CoA + 0.00548423 NAD + 0.00548423 NADH + 0.00548423 NADP + 0.00548423 NADPH + 0.00548423 Succinyl-CoA + 0.00548423 methanofuran b + 0.00548423 Putrescine + 0.00548423 Spermidine + 0.00548423 ACP + 0.0106068 2,3-bis-O-geranylgeranyl-sn-glycero-1-phosphoethanolamine + 0.0106068 (2S)-2,3-bis{[(3R,7R,11R)-3,7,11,15-tetramethylhexadecyl]oxy}propyl (1S,2R,3S,4S,5R,6R)-2,3,4,6-tetrahydroxy-5-(phosphonatooxy)cyclohexyl phosphate + 0.0106068 2,3-O-diphytanyl-sn-glycero-1-phospho-myo-inositol + 0.0106068 2,3-O-phytanyl-sn-glycero-1-phosphoethanolamine + 0.0106068 (2S,8S,12E,16E,20E)-2-azaniumyl-13,17,21,25-tetramethyl-5-oxido-8-{[(2E,6E,10E)-3,7,11,15-tetramethylhexadeca-2,6,10,14-tetraen-1-yl]oxy}-4,6,10-trioxa-5-phosphahexacosa-12,16,20,24-tetraen-1-oate 5-oxide + 0.0106068 (2S,8S,13R,17R,21R)-2-azaniumyl-13,17,21,25-tetramethyl-5-oxido-8-{[(3R,7R,11R)-3,7,11,15-tetramethylhexadecyl]oxy}-4,6,10-trioxa-5-phosphahexacosan-1-oate 5-oxide + 0.00432681 UDP-glucose + 0.00432681 UDP-galactose + 0.00432681 UDP-N-acetyl-D-galactosamine + 0.00432681 UDPglucuronate + 40 ATP + 40 H2O -> 0.00548423 Dimethylbenzimidazole + 0.00548423 Cobinamide + 39.9945 ADP + 0.00548423 apo-ACP + 39.9945 Phosphate + 40 H+ + Biomass | cytosol | - | - | -
Lysophospholipase L1 (2-acylglycerophosphotidate, n-C14:1) (periplasm) | H2O + 1-tetradec-7-enoyl-sn-glycerol 3-phosphate -> 2 H+ + Glycerol-3-phosphate + tetradecenoate | cytosol | 3.1.1.5 | DKBBKL_13830 | -
Lysophospholipase L2 (2-acylglycerophosphotidate, n-C12:0) | H2O + 2-dodecanoyl-sn-glycerol 3-phosphate <-> 2 H+ + Glycerol-3-phosphate + ddca | cytosol | 3.1.1.5 | DKBBKL_13830 | -
Lysophospholipase L1 (2-acylglycerophosphotidate, n-C12:0) (periplasm) | H2O + 1-dodecanoyl-sn-glycerol 3-phosphate <-> H+ + Glycerol-3-phosphate + ddca | cytosol | 3.1.1.5 | DKBBKL_13830 | -
Lysophospholipase L2 (2-acylglycerophosphotidate, n-C18:1) | H2O + 2-octadec-11-enoyl-sn-glycerol 3-phosphate <-> 2 H+ + Glycerol-3-phosphate + octadecenoate | cytosol | 3.1.1.5 | DKBBKL_13830 | -
Lysophospholipase L1 (2-acylglycerophosphotidate, n-C18:1) (periplasm) | H2O + 1-octadec-11-enoyl-sn-glycerol 3-phosphate <-> 2 H+ + Glycerol-3-phosphate + octadecenoate | cytosol | 3.1.1.5 | DKBBKL_13830 | -
Lysophospholipase L1 (2-acylglycerophosphotidate, n-C16:0) (periplasm) | H2O + 1-hexadecanoyl-sn-glycerol 3-phosphate <-> 2 H+ + Glycerol-3-phosphate + Palmitate | cytosol | 3.1.1.5 | DKBBKL_13830 | -
Lysophospholipase L2 (2-acylglycerophosphotidate, n-C18:0) | H2O + 2-octadecanoyl-sn-glycerol 3-phosphate <-> 2 H+ + Glycerol-3-phosphate + ocdca | cytosol | 3.1.1.5 | DKBBKL_13830 | -
Lysophospholipase L1 (2-acylglycerophosphotidate, n-C18:0) (periplasm) | H2O + 1-octadecanoyl-sn-glycerol 3-phosphate <-> H+ + Glycerol-3-phosphate + ocdca | cytosol | 3.1.1.5 | DKBBKL_13830 | -
Lysophospholipase L2 (2-acylglycerophosphotidate, n-C16:1) | H2O + 2-hexadec-9-enoyl-sn-glycerol 3-phosphate <-> 2 H+ + Glycerol-3-phosphate + hexadecenoate | cytosol | 3.1.1.5 | DKBBKL_13830 | -
glycerol-3-phosphate dehydrogenase (menaquinone-8) | Glycerol-3-phosphate + Menaquinone 8 -> Glycerone-phosphate + Menaquinol 8 | cytosol | 1.1.99.5 | DKBBKL_10930 and DKBBKL_10925 | -
Glycerone phosphate phosphohydrolase (alkaline optimum) | H2O + Glycerone-phosphate -> Phosphate + Glycerone | cytosol | 3.1.3.1, 3.1.3.2 | DKBBKL_00510 or DKBBKL_09610 | -
fumarate reductase | Fumarate + Menaquinol 8 <-> Succinate + Menaquinone 8 | cytosol | 1.3.99.1 | DKBBKL_10510 and DKBBKL_10505 | -
fumarate reductase | Fumarate + 2-Demethylmenaquinol 8 <-> Succinate + 2-Demethylmenaquinone 8 | cytosol | 1.3.99.1 | DKBBKL_10510 and DKBBKL_10505 | -
quinone reductase | NADH + H+ + 2-Demethylmenaquinone 8 -> NAD + 2-Demethylmenaquinol 8 | cytosol | 1.6.5.2, 1.6.5.3 | DKBBKL_14760 | -
NADH dehydrogenase (menaquinone-8 & 0 protons) | NADH + H+ + Menaquinone 8 -> NAD + Menaquinol 8 | cytosol | 1.6.5.3 | DKBBKL_14760 | -
Lysophospholipase L2 (2-acylglycerophosphotidate, n-C16:0) | H2O + 2-hexadecanoyl-sn-glycerol 3-phosphate <-> 2 H+ + Glycerol-3-phosphate + Palmitate | cytosol | 3.1.1.5 | DKBBKL_13830 | -
Lysophospholipase L2 (2-acylglycerophosphotidate, n-C14:0) | H2O + 2-tetradecanoyl-sn-glycerol 3-phosphate <-> 2 H+ + Glycerol-3-phosphate + Myristic acid | cytosol | 3.1.1.5 | DKBBKL_13830 | -
Glycerophosphodiester phosphodiesterase (Glycerophosphoserine) | H2O + Glycerophosphoserine <-> L-Serine + H+ + Glycerol-3-phosphate | cytosol | 3.1.4.46 | DKBBKL_03455 or DKBBKL_10910 | -
isohexadecanoyl-CDPdiacylglycerol-serine O-phosphatidyltransferase | L-Serine + CDP-1,2-diisohexadecanoylglycerol -> CMP + 2 H+ + Diisohexadecanoylphosphatidylserine | cytosol | 2.7.8.8 | DKBBKL_10305 | -
isohexadecanoyl-phosphatidylserine decarboxylase | 2 H+ + Diisohexadecanoylphosphatidylserine -> CO2 + Diisohexadecanoylphosphatidylethanolamine | cytosol | 4.1.1.65 | DKBBKL_14130 | -
isotetradecanoyl-CDPdiacylglycerol-serine O-phosphatidyltransferase | L-Serine + CDP-1,2-diisotetradecanoylglycerol -> CMP + 2 H+ + Diisotetradecanoylphosphatidylserine | cytosol | 2.7.8.8 | DKBBKL_10305 | -
isotetradecanoyl-phosphatidylserine decarboxylase | 2 H+ + Diisotetradecanoylphosphatidylserine -> CO2 + Diisotetradecanoylphosphatidylethanolamine | cytosol | 4.1.1.65 | DKBBKL_14130 | -
Phosphatidylserine syntase (n-C14:0) | L-Serine + CDP-1,2-ditetradecanoylglycerol -> CMP + 2 H+ + phosphatidylserine ditetradecanoyl | cytosol | 2.7.8.8 | DKBBKL_10305 | -
Phosphatidylserine decarboxylase (n-C14:0) | 2 H+ + phosphatidylserine ditetradecanoyl -> CO2 + phosphatidylethanolamine ditetradecanoyl | cytosol | 4.1.1.65 | DKBBKL_14130 | -
Phosphatidylserine syntase (n-C16:1) | L-Serine + CDP-1,2-dihexadec-9-enoylglycerol -> CMP + 2 H+ + phosphatidylserine dihexadec-9-enoyl | cytosol | 2.7.8.8 | DKBBKL_10305 | -
Phosphatidylserine decarboxylase (n-C16:1) | 2 H+ + phosphatidylserine dihexadec-9-enoyl -> CO2 + phosphatidylethanolamine dihexadec-9enoyl | cytosol | 4.1.1.65 | DKBBKL_14130 | -
anteisopentadecanoyl-CDPdiacylglycerol-serine O-phosphatidyltransferase | L-Serine + CDP-1,2-dianteisopentadecanoylglycerol -> CMP + 2 H+ + Dianteisopentadecanoylphosphatidylserine | cytosol | 2.7.8.8 | DKBBKL_10305 | -
anteisopentadecanoyl-phosphatidylserine decarboxylase | 2 H+ + Dianteisopentadecanoylphosphatidylserine -> CO2 + Dianteisopentadecanoylphosphatidylethanolamine | cytosol | 4.1.1.65 | DKBBKL_14130 | -
anteisoheptadecanoyl-CDPdiacylglycerol-serine O-phosphatidyltransferase | L-Serine + CDP-1,2-dianteisoheptadecanoylglycerol -> CMP + 2 H+ + Dianteisoheptadecanoylphosphatidylserine | cytosol | 2.7.8.8 | DKBBKL_10305 | -
anteisoheptadecanoyl-phosphatidylserine decarboxylase | 2 H+ + Dianteisoheptadecanoylphosphatidylserine -> CO2 + Dianteisoheptadecanoylphosphatidylethanolamine | cytosol | 4.1.1.65 | DKBBKL_14130 | -
Phosphatidylserine syntase (n-C18:0) | L-Serine + CDP-1,2-dioctadecanoylglycerol -> CMP + 2 H+ + phosphatidylserine dioctadecanoyl | cytosol | 2.7.8.8 | DKBBKL_10305 | -
Phosphatidylserine decarboxylase (n-C18:0) | 2 H+ + phosphatidylserine dioctadecanoyl -> CO2 + phosphatidylethanolamine dioctadecanoyl | cytosol | 4.1.1.65 | DKBBKL_14130 | -
Protein synthesis (B. subtilis) | 0.760143 L-Alanine + 27.7021 H2O + 35.617 ATP + 0.437749 L-Arginine + 0.356744 L-Asparagine + 0.356744 L-Aspartate + 0.135503 L-Cysteine + 0.38947 L-Glutamine + 0.38947 L-Glutamate + 0.9066 Glycine + 0.140237 L-Histidine + 0.429905 L-Isoleucine + 0.666697 L-Leucine + 0.507799 L-Lysine + 0.227461 L-Methionine + 0.274117 L-Phenylalanine + 0.327128 L-Proline + 0.319284 L-Serine + 0.375405 L-Threonine + 0.0841142 L-Tryptophan + 0.204066 L-Tyrosine + 0.626262 L-Valine -> Protein + 35.617 ADP + 35.617 Phosphate + 35.617 H+ | cytosol | - | DKBBKL_08280 and DKBBKL_08275 and DKBBKL_18075 and DKBBKL_08285 and DKBBKL_08330 and DKBBKL_08260 and DKBBKL_08400 and DKBBKL_08300 and DKBBKL_15685 and DKBBKL_18070 and DKBBKL_08420 and (DKBBKL_03590 or DKBBKL_16290) and DKBBKL_06205 and DKBBKL_02910 and DKBBKL_08325 and DKBBKL_08310 and DKBBKL_03615 and DKBBKL_03545 and DKBBKL_01350 and DKBBKL_02830 and DKBBKL_15820 and DKBBKL_20090 and DKBBKL_15680 and DKBBKL_18080 and DKBBKL_08410 and DKBBKL_08365 and DKBBKL_02815 and DKBBKL_16835 and DKBBKL_04080 and DKBBKL_08335 and DKBBKL_19110 and DKBBKL_09955 and DKBBKL_16840 and DKBBKL_08265 and DKBBKL_10610 and DKBBKL_08345 and DKBBKL_18690 and DKBBKL_08355 and DKBBKL_19065 and DKBBKL_08460 and DKBBKL_08315 and DKBBKL_18130 and DKBBKL_06185 and DKBBKL_02865 and DKBBKL_08395 and DKBBKL_08370 and DKBBKL_18145 and DKBBKL_08290 and DKBBKL_01965 and DKBBKL_02825 and DKBBKL_08405 and DKBBKL_06440 and DKBBKL_04070 and DKBBKL_08360 and DKBBKL_06175 and DKBBKL_08305 and DKBBKL_06770 and DKBBKL_06070 and DKBBKL_16830 and DKBBKL_01765 and DKBBKL_18135 and DKBBKL_07440 and DKBBKL_15540 and DKBBKL_02820 and DKBBKL_08320 and DKBBKL_08375 and DKBBKL_07155 and DKBBKL_06180 and DKBBKL_07345 and DKBBKL_08350 and DKBBKL_08340 and DKBBKL_08295 and DKBBKL_03745 | -
Phosphatidylserine syntase (n-C12:0) | L-Serine + CDP-1,2-didodecanoylglycerol -> CMP + 2 H+ + phosphatidylserine didodecanoyl | cytosol | 2.7.8.8 | DKBBKL_10305 | -
Phosphatidylserine decarboxylase (n-C12:0) | 2 H+ + phosphatidylserine didodecanoyl -> CO2 + phosphatidylethanolamine didodecanoyl | cytosol | 4.1.1.65 | DKBBKL_14130 | -
isopentadecanoyl-CDPdiacylglycerol-serine O-phosphatidyltransferase | L-Serine + CDP-1,2-diisopentadecanoylglycerol -> CMP + 2 H+ + Diisopentadecanoylphosphatidylserine | cytosol | 2.7.8.8 | DKBBKL_10305 | -
isopentadecanoyl-phosphatidylserine decarboxylase | 2 H+ + Diisopentadecanoylphosphatidylserine -> CO2 + Diisopentadecanoylphosphatidylethanolamine | cytosol | 4.1.1.65 | DKBBKL_14130 | -
isoheptadecanoyl-CDPdiacylglycerol-serine O-phosphatidyltransferase | L-Serine + CDP-1,2-diisoheptadecanoylglycerol -> CMP + 2 H+ + Diisoheptadecanoylphosphatidylserine | cytosol | 2.7.8.8 | DKBBKL_10305 | -
isoheptadecanoyl-phosphatidylserine decarboxylase | 2 H+ + Diisoheptadecanoylphosphatidylserine -> CO2 + Diisoheptadecanoylphosphatidylethanolamine | cytosol | 4.1.1.65 | DKBBKL_14130 | -
Phosphatidylserine syntase (n-C18:1) | L-Serine + CDP-1,2-dioctadec-11-enoylglycerol -> CMP + 2 H+ + phosphatidylserine dioctadec-11-enoyl | cytosol | 2.7.8.8 | DKBBKL_10305 | -
Phosphatidylserine decarboxylase (n-C18:1) | 2 H+ + phosphatidylserine dioctadec-11-enoyl -> CO2 + phosphatidylethanolamine dioctadec-11-enoyl | cytosol | 4.1.1.65 | DKBBKL_14130 | -
Phosphatidylserine syntase (n-C14:1) | L-Serine + CDP-1,2-ditetradec-7-enoylglycerol -> CMP + 2 H+ + phosphatidylserine ditetradec-7-enoyl | cytosol | 2.7.8.8 | DKBBKL_10305 | -
Phosphatidylserine decarboxylase (n-C14:1) | 2 H+ + phosphatidylserine ditetradec-7-enoyl -> CO2 + phosphatidylethanolamine ditetradec-7-enoyl | cytosol | 4.1.1.65 | DKBBKL_14130 | -
Phosphatidylserine syntase (n-C16:0) | L-Serine + CDP-1,2-dihexadecanoylglycerol -> CMP + 2 H+ + phosphatidylserine dihexadecanoyl | cytosol | 2.7.8.8 | DKBBKL_10305 | -
Phosphatidylserine decarboxylase (n-C16:0) | 2 H+ + phosphatidylserine dihexadecanoyl -> CO2 + phosphatidylethanolamine dihexadecanoyl | cytosol | 4.1.1.65 | DKBBKL_14130 | -
glycerol-3-phosphate acyltransferase (C16:0) | 2 H+ + Glycerol-3-phosphate + Palmitoyl-ACP -> ACP + 1-hexadecanoyl-sn-glycerol 3-phosphate | cytosol | 2.3.1.15 | DKBBKL_03900 or DKBBKL_05240 or DKBBKL_06670 | -
Lysophospholipase L1 (2-acylglycerophosphotidate, n-C16:1) (periplasm) | H2O + 1-hexadec-9-enoyl-sn-glycerol 3-phosphate <-> 2 H+ + Glycerol-3-phosphate + hexadecenoate | cytosol | 3.1.1.5 | DKBBKL_13830 | -
Lysophospholipase L1 (2-acylglycerophosphotidate, n-C14:0) (periplasm) | H2O + 1-tetradecanoyl-sn-glycerol 3-phosphate <-> H+ + Glycerol-3-phosphate + Myristic acid | cytosol | 3.1.1.5 | DKBBKL_13830 | -
Lysophospholipase L2 (2-acylglycerophosphoethanolamine, n-C14:0) | H2O + 2-Acyl-sn-glycero-3-phosphoethanolamine tetradecanoyl <-> H+ + Glycerophosphoethanolamine + Myristic acid | cytosol | 3.1.1.5 | DKBBKL_13830 | -
Lysophospholipase L1 (2-acylglycerophosphoethanolamine, n-C16:1) (periplasm) | H2O + 1-Acyl-sn-glycero-3-phosphoethanolamine hexadec-9-enoyl <-> H+ + Glycerophosphoethanolamine + hexadecenoate | cytosol | 3.1.1.5 | DKBBKL_13830 | -
Lysophospholipase L2 (2-acylglycerophosphoethanolamine, n-C12:0) | H2O + 2-Acyl-sn-glycero-3-phosphoethanolamine dodecanoyl <-> H+ + Glycerophosphoethanolamine + ddca | cytosol | 3.1.1.5 | DKBBKL_13830 | -
Lysophospholipase L1 (2-acylglycerophosphoethanolamine, n-C18:1) (periplasm) | H2O + L-2-Lysophosphatidylethanolamine <-> H+ + Glycerophosphoethanolamine + octadecenoate | cytosol | 3.1.1.5 | DKBBKL_13830 | -
Lysophospholipase L2 (2-acylglycerophosphoethanolamine, n-C16:0) | H2O + 2-Acyl-sn-glycero-3-phosphoethanolamine (n-C16:0) <-> H+ + Palmitate + Glycerophosphoethanolamine | cytosol | 3.1.1.5 | DKBBKL_13830 | -
Lysophospholipase L1 (2-acylglycerophosphoglycerol, n-C16:0) (periplasm) | H2O + 1-Acyl-sn-glycero-3-phosphoglycerol hexadecanoyl <-> H+ + Palmitate + Glycerophosphoglycerol | cytosol | 3.1.1.5 | DKBBKL_13830 | -
Lysophospholipase L2 (2-acylglycerophosphoglycerol, n-C16:0) | H2O + 2-Acyl-sn-glycero-3-phosphoglycerol hexadecanoyl <-> H+ + Palmitate + Glycerophosphoglycerol | cytosol | 3.1.1.5 | DKBBKL_13830 | -
Lysophospholipase L1 (2-acylglycerophosphoethanolamine, n-C16:0) (periplasm) | H2O + 1-Acyl-sn-glycero-3-phosphoethanolamine hexadecanoyl <-> H+ + Palmitate + Glycerophosphoethanolamine | cytosol | 3.1.1.5 | DKBBKL_13830 | -
Lysophospholipase L2 (2-acylglycerophosphoethanolamine, n-C18:1) | H2O + 2-Acyl-sn-glycero-3-phosphoethanolamine octadec-11-enoyl <-> H+ + Glycerophosphoethanolamine + octadecenoate | cytosol | 3.1.1.5 | DKBBKL_13830 | -
Lysophospholipase L2 (2-acylglycerophosphoethanolamine, n-C18:0) | H2O + 2-Acyl-sn-glycero-3-phosphoethanolamine (n-C18:0) <-> H+ + Glycerophosphoethanolamine + ocdca | cytosol | 3.1.1.5 | DKBBKL_13830 | -
Lysophospholipase L1 (2-acylglycerophosphoethanolamine, n-C14:0) (periplasm) | H2O + 1-Acyl-sn-glycero-3-phosphoethanolamine tetradecanoyl <-> H+ + Glycerophosphoethanolamine + Myristic acid | cytosol | 3.1.1.5 | DKBBKL_13830 | -
Lysophospholipase L1 (2-acylglycerophosphoethanolamine, n-C12:0) (periplasm) | H2O + 1-Acyl-sn-glycero-3-phosphoethanolamine dodecanoyl <-> H+ + Glycerophosphoethanolamine + ddca | cytosol | 3.1.1.5 | DKBBKL_13830 | -
Lysophospholipase L1 (2-acylglycerophosphoethanolamine, n-C14:1) (periplasm) | H2O + 1-Acyl-sn-glycero-3-phosphoethanolamine tetradec-7-enoyl <-> H+ + Glycerophosphoethanolamine + tetradecenoate | cytosol | 3.1.1.5 | DKBBKL_13830 | -
Lysophospholipase L2 (2-acylglycerophosphoethanolamine, n-C16:1) | H2O + 2-Acyl-sn-glycero-3-phosphoethanolamine hexadec-9-enoyl <-> H+ + Glycerophosphoethanolamine + hexadecenoate | cytosol | 3.1.1.5 | DKBBKL_13830 | -
Lysophospholipase L1 (2-acylglycerophosphoglycerol, n-C16:1) (periplasm) | H2O + 1-Acyl-sn-glycero-3-phosphoglycerol hexadec-9-enoyl <-> H+ + Glycerophosphoglycerol + hexadecenoate | cytosol | 3.1.1.5 | DKBBKL_13830 | -
Glycerophosphodiester phosphodiesterase (Glycerophosphoglycerol) | H2O + Glycerophosphoglycerol -> H+ + Glycerol-3-phosphate + Glycerol | cytosol | 3.1.4.46 | DKBBKL_03455 or DKBBKL_10910 | -
Lysophospholipase L2 (2-acylglycerophosphoglycerol, n-C12:0) | H2O + 2-Acyl-sn-glycero-3-phosphoglycerol dodecanoyl <-> H+ + ddca + Glycerophosphoglycerol | cytosol | 3.1.1.5 | DKBBKL_13830 | -
Lysophospholipase L1 (2-acylglycerophosphoglycerol, n-C12:0) (periplasm) | H2O + 1-Acyl-sn-glycero-3-phosphoglycerol dodecanoyl <-> H+ + ddca + Glycerophosphoglycerol | cytosol | 3.1.1.5 | DKBBKL_13830 | -
Lysophospholipase L1 (2-acylglycerophosphoglycerol, n-C18:0) (periplasm) | H2O + 1-Acyl-sn-glycero-3-phosphoglycerol octadecanoyl <-> H+ + ocdca + Glycerophosphoglycerol | cytosol | 3.1.1.5 | DKBBKL_13830 | -
Phospholipase A1 (phosphatidate, n-C18:0) (periplasm) | H2O + 1,2-dioctadecanoyl-sn-glycerol 3-phosphate <-> H+ + ocdca + 2-octadecanoyl-sn-glycerol 3-phosphate | cytosol | 3.1.1.32 | DKBBKL_12295 | -
Lysophospholipase L2 (2-acylglycerophosphoglycerol, n-C18:0) | H2O + 2-Acyl-sn-glycero-3-phosphoglycerol octadecanoyl <-> H+ + ocdca + Glycerophosphoglycerol | cytosol | 3.1.1.5 | DKBBKL_13830 | -
Lysophospholipase L1 (2-acylglycerophosphoglycerol, n-C14:1) (periplasm) | H2O + 1-Acyl-sn-glycero-3-phosphoglycerol tetradec-7-enoyl <-> H+ + Glycerophosphoglycerol + tetradecenoate | cytosol | 3.1.1.5 | DKBBKL_13830 | -
Lysophospholipase L2 (2-acylglycerophosphoglycerol, n-C14:0) | H2O + 2-Acyl-sn-glycero-3-phosphoglycerol tetradecanoyl <-> H+ + Glycerophosphoglycerol + Myristic acid | cytosol | 3.1.1.5 | DKBBKL_13830 | -
Lysophospholipase L2 (2-acylglycerophosphoglycerol, n-C18:1) | H2O + 2-Acyl-sn-glycero-3-phosphoglycerol octadec-11-enoyl <-> H+ + Glycerophosphoglycerol + octadecenoate | cytosol | 3.1.1.5 | DKBBKL_13830 | -
Lysophospholipase L1 (2-acylglycerophosphoglycerol, n-C14:0) (periplasm) | H2O + 1-Acyl-sn-glycero-3-phosphoglycerol tetradecanoyl <-> H+ + Glycerophosphoglycerol + Myristic acid | cytosol | 3.1.1.5 | DKBBKL_13830 | -
Lysophospholipase L1 (2-acylglycerophosphoglycerol, n-C18:1) (periplasm) | H2O + 1-Acyl-sn-glycero-3-phosphoglycerol octadec-11-enoyl <-> H+ + Glycerophosphoglycerol + octadecenoate | cytosol | 3.1.1.5 | DKBBKL_13830 | -
Lysophospholipase L2 (2-acylglycerophosphoglycerol, n-C16:1) | H2O + 2-Acyl-sn-glycero-3-phosphoglycerol hexadec-9-enoyl <-> H+ + Glycerophosphoglycerol + hexadecenoate | cytosol | 3.1.1.5 | DKBBKL_13830 | -
fatty-acid--CoA ligase (hexadecenoate), peroxisomal | ATP + CoA + hexadecenoate -> PPi + AMP + Hexadecenoyl-CoA | cytosol | - | DKBBKL_09215 or DKBBKL_13115 or DKBBKL_13125 or DKBBKL_19850 | -
fatty-acid--CoA ligase (octadecenoate) | ATP + CoA + octadecenoate -> PPi + AMP + Octadecenoyl-CoA | cytosol | - | DKBBKL_09215 or DKBBKL_13115 or DKBBKL_13125 or DKBBKL_19850 | -
aminopeptidase | H2O + gly-asp-L <-> Glycine + L-Aspartate | cytosol | 3.4.13.18 | DKBBKL_08385 or DKBBKL_12855 or DKBBKL_07175 | -
Gly-Phe aminopeptidase | H2O + Gly-Phe <-> Glycine + L-Phenylalanine | cytosol | 3.4.11.2 | DKBBKL_08385 or DKBBKL_12855 or DKBBKL_07175 | -
aminopeptidase | H2O + L-alanylglycine <-> Glycine + L-Alanine | cytosol | 3.4.13.18 | DKBBKL_08385 or DKBBKL_12855 or DKBBKL_07175 | -
Gly-Try aminopeptidase | H2O + Gly-Tyr <-> Glycine + L-Tyrosine | cytosol | 3.4.11.2 | DKBBKL_08385 or DKBBKL_12855 or DKBBKL_07175 | -
aminopeptidase | H2O + Gly-Gln <-> Glycine + L-Glutamine | cytosol | 3.4.13.18 | DKBBKL_08385 or DKBBKL_12855 or DKBBKL_07175 | -
Gly-Cys aminopeptidase | H2O + Gly-Cys <-> Glycine + L-Cysteine | cytosol | 3.4.11.2 | DKBBKL_08385 or DKBBKL_12855 or DKBBKL_07175 | -
methionyl aminopeptidase | H2O + gly-glu-L <-> L-Glutamate + Glycine | cytosol | - | DKBBKL_08385 or DKBBKL_12855 or DKBBKL_07175 | -
10-Formyltetrahydrofolate:L-glutamate ligase (ADP-forming) | ATP + L-Glutamate + 10-Formyltetrahydrofolate -> ADP + Phosphate + H+ + 10-Formyl-THF-L-glutamate | cytosol | 6.3.2.12, 6.3.2.17 | DKBBKL_18175 and DKBBKL_18175 | -
methionyl aminopeptidase | H2O + ala-L-glu-L <-> L-Glutamate + L-Alanine | cytosol | - | DKBBKL_08385 or DKBBKL_12855 or DKBBKL_07175 | -
methionyl aminopeptidase | H2O + ala-L-Thr-L <-> L-Alanine + L-Threonine | cytosol | - | DKBBKL_08385 or DKBBKL_12855 or DKBBKL_07175 | -
aminopeptidase | H2O + Ala-Gln <-> L-Alanine + L-Glutamine | cytosol | 3.4.13.18 | DKBBKL_07175 | -
aminopeptidase | H2O + ala-L-asp-L <-> L-Alanine + L-Aspartate | cytosol | 3.4.13.18 | DKBBKL_08385 or DKBBKL_12855 or DKBBKL_07175 | -
aminopeptidase | H2O + Ala-His <-> L-Alanine + L-Histidine | cytosol | 3.4.13.18 | DKBBKL_08385 or DKBBKL_12855 or DKBBKL_07175 | -
methionyl aminopeptidase | H2O + H+ + met-L-ala-L <-> L-Alanine + L-Methionine | cytosol | - | DKBBKL_08385 or DKBBKL_12855 or DKBBKL_07175 | -
L-methionine:thioredoxin-disulfide S-oxidoreductase [L-methionine (R)-S-oxide-forming] | H2O + L-Methionine + trdox <-> trdrd + L-Methionine (R)-S-oxide | cytosol | 1.8.4.14 | DKBBKL_17015 | -
peptide-methionine:thioredoxin-disulfide S-oxidoreductase | H2O + trdox + Peptide-L-methionine <-> trdrd + Peptide-L-methionine (R)-S-oxide | cytosol | 1.8.4.12 | DKBBKL_15030 | -
hydrogen peroxide reductase (thioredoxin) | H2O2 + trdrd -> 2 H2O + trdox | cytosol | 1.11.1.- | DKBBKL_18415 | -
O3-acetyl-L-serine:thiosulfate 2-amino-2-carboxyethyltransferase (reducing, L-cysteine-forming) | H2S2O3 + O-Acetyl-L-serine + trdrd -> Acetate + H+ + Sulfite + L-Cysteine + trdox | cytosol | 2.5.1.47, 2.5.1.49 | - | -
7-mercaptoheptanoate synthase | 7-oxoheptanoic acid + NADH + H+ + L-Cysteine -> 7-mercaptoheptanoic acid + NAD + L-Serine | cytosol | - | - | -
aminopeptidase | H2O + Gly-Met <-> Glycine + L-Methionine | cytosol | 3.4.13.18 | DKBBKL_08385 or DKBBKL_12855 or DKBBKL_07175 | -
Gly-Leu aminopeptidase | H2O + Gly-Leu <-> Glycine + L-Leucine | cytosol | 3.4.11.2 | DKBBKL_08385 or DKBBKL_12855 or DKBBKL_07175 | -
methionyl aminopeptidase | H2O + gly-asn-L <-> Glycine + L-Asparagine | cytosol | - | DKBBKL_08385 or DKBBKL_12855 or DKBBKL_07175 | -
O-Succinylbenzoyl-CoA 1,4-dihydroxy-2-naphthoate-lyase | Succinylbenzoyl-CoA -> CoA + 1-4-Dihydroxy-2-naphthoate | cytosol | 4.1.3.36 | DKBBKL_05380 | -
succinate dehyrdogenase | FADH2 + Ubiquinone-8 -> FAD + H+ + Ubiquinol-8 | cytosol | - | DKBBKL_10510 and DKBBKL_10505 | -
isohexadecanoyl-phosphatidate cytidylyltransferase | CTP + 1,2-diisohexadecanoyl-sn-glycerol 3-phosphate -> PPi + H+ + CDP-1,2-diisohexadecanoylglycerol | cytosol | 2.7.7.41 | DKBBKL_14135 | -
Lactose galactohydrolase | H2O + LACT <-> D-Glucose + Galactose | cytosol | 3.2.1.108, 3.2.1.23 | DKBBKL_01440 or DKBBKL_05675 | -
CDP-diacylglycerol synthetase (n-C14:1) | CTP + 1,2-ditetradec-7-enoyl-sn-glycerol 3-phosphate -> PPi + H+ + CDP-1,2-ditetradec-7-enoylglycerol | cytosol | 2.7.7.41 | DKBBKL_14135 | -
6-methyl-trans-oct-2-enoyl-ACP:NAD+ oxidoreductase (A-specific) | NADH + H+ + 6-methyl-trans-oct-2-enoyl-ACP -> NAD + 6-methyl-octanoyl-ACP | cytosol | 1.3.1.0 | DKBBKL_17165 | -
12-methyl-trans-tetra-dec-2-enoyl-ACP:NAD+ oxidoreductase (A-specific) | NADH + H+ + 12-methyl-trans-tetra-dec-2-enoyl-ACP -> NAD + 12-methyl-tetra-decanoyl-ACP | cytosol | 1.3.1.0 | DKBBKL_17165 | -
13-methyl-3-oxo-tetra-decanoyl-ACP:NADP+ oxidoreductase | NADPH + H+ + 13-methyl-3-oxo-tetra-decanoyl-ACP <-> NADP + 13-methyl-3-hydroxy-tetra-decanoyl-ACP | cytosol | 1.1.1.0 | DKBBKL_16305 | -
arsenate reductase | 2 GSH + H+ + Arsenate <-> H2O + Oxidized glutathione + Arsenite | cytosol | - | DKBBKL_14075 | -
ATP:L-selenomethione S-adenosyltransferase | H2O + ATP + Selenomethionine -> Phosphate + PPi + H+ + Se-Adenosylselenomethionine | cytosol | 2.5.1.6 | DKBBKL_10105 | -
8-methyl-3-oxo-nonanoyl-ACP:NADP+ oxidoreductase | NADPH + H+ + 8-methyl-3-oxo-nonanoyl-ACP <-> NADP + 8-methyl-3-hydroxy-nonanoyl-ACP | cytosol | 1.1.1.0 | DKBBKL_16305 | -
NAD kinase (dTTP) | NAD + TTP -> NADP + H+ + dTDP | cytosol | 2.7.1.23 | DKBBKL_11685 | -
methionyl aminopeptidase | H2O + gly-pro-L -> Glycine + L-Proline | cytosol | - | DKBBKL_08385 or DKBBKL_12855 or DKBBKL_07175 | -
FACOAL150(anteiso) | ATP + CoA + fa4 -> PPi + AMP + fa4coa | cytosol | 6.2.1.3 | DKBBKL_09215 or DKBBKL_13115 or DKBBKL_13125 or DKBBKL_19850 | -
isotetradecanoyl-phosphatidate cytidylyltransferase | CTP + 1,2-diisotetradecanoyl-sn-glycerol 3-phosphate -> PPi + H+ + CDP-1,2-diisotetradecanoylglycerol | cytosol | 2.7.7.41 | DKBBKL_14135 | -
8-methyl-trans-dec-2-enoyl-ACP:NAD+ oxidoreductase (A-specific) | NADH + H+ + 8-methyl-trans-dec-2-enoyl-ACP -> NAD + 8-methyl-decanoyl-ACP | cytosol | 1.3.1.0 | DKBBKL_17165 | -
14-methyl-trans-pentadec-2-enoyl-ACP:NAD+ oxidoreductase (A-specific) | NADH + H+ + 14-methyl-trans-pentadec-2-enoyl-ACP -> NAD + 14-methyl-pentadecanoyl-ACP | cytosol | 1.3.1.0 | DKBBKL_17165 | -
4-methyl-3-oxo-pentanoyl-ACP:NADP+ oxidoreductase | NADPH + H+ + 4-methyl-3-oxo-pentanoyl-ACP <-> NADP + 4-methyl-3-hydroxy-pentanoyl-ACP | cytosol | 1.1.1.0 | DKBBKL_16305 | -
13-methyl-trans-tetra-dec-2-enoyl-ACP:NAD+ oxidoreductase (A-specific) | NADH + H+ + 13-methyl-trans-tetra-dec-2-enoyl-ACP -> NAD + 13-methyl-tetra-decanoyl-ACP | cytosol | 1.3.1.0 | DKBBKL_17165 | -
10-methyl-3-oxo-undecanoyl-ACP:NADP+ oxidoreductase | NADPH + H+ + 10-methyl-3-oxo-undecanoyl-ACP <-> NADP + 10-methyl-3-hydroxy-undecanoyl-ACP | cytosol | 1.1.1.0 | DKBBKL_16305 | -
5-methyl-3-oxo-hexanoyl-ACP:NADP+ oxidoreductase | NADPH + H+ + 5-methyl-3-oxo-hexanoyl-ACP <-> NADP + 5-methyl-3-hydroxy-hexanoyl-ACP | cytosol | 1.1.1.0 | DKBBKL_16305 | -
5-methyl-3-hydroxy-hexanoyl-ACP hydro-lyase | 5-methyl-3-hydroxy-hexanoyl-ACP <-> H2O + 5-methyl-trans-hex-2-enoyl-ACP | cytosol | 4.2.1.0 | DKBBKL_09125 | -
5-methyl-trans-hex-2-enoyl-ACP:NAD+ oxidoreductase (A-specific) | NADH + H+ + 5-methyl-trans-hex-2-enoyl-ACP -> NAD + 5-methyl-hexanoyl-ACP | cytosol | 1.3.1.0 | DKBBKL_17165 | -
isoheptadecanoyl-lipoteichoic acid synthesis (n=24), linked, unsubstituted | 24 CDPglycerol + Diglucosyl-1,2 diisoheptadecanoylglycerol <-> 24 CMP + 24 H+ + Isoheptadecanoyllipoteichoic acid (n=24), linked, unsubstituted | cytosol | 2.7.8.12 | DKBBKL_01670 or DKBBKL_01710 | -
Undecaprenyl-diphospho-N-acetylmuramoyl-(N-acetylglucosamine)- | ATP + NH3 + Undecaprenyl-diphospho-N-acetylmuramoyl-(N-acetylglucosamine)-L-alanyl-D-glutamyl-L-lysyl-D-alanyl-D-alanine -> ADP + Phosphate + H+ + Undecaprenyl-diphospho-N-acetylmuramoyl-(N-acetylglucosamine)-L-alanyl-D-glutaminyl-L-lysyl-D-alanyl-D-alanine | cytosol | 6.3.1.2 | DKBBKL_18855 | -